One subsystem of AGORA2 Lactobacillus rhamnosus GG ATCC 53103, a genome-scale metabolic model of Lactobacillus rhamnosus GG ATCC 53103, version 2.01: 502 reactions and 182 genes (part 1 of 3).
Reactions are grouped by the subsystem they have in other AGORA2 strains.

reaction | equation | compartment | EC | gene rule | PMID
Glucuronate transport in via proton symport (in),1-hydroxy S-ibuprofen-glucuronide | 1-hydroxy S-ibuprofen-glucuronide [extracellular] + H+ [extracellular] -> 1-hydroxy S-ibuprofen-glucuronide [cytoplasm] + H+ [cytoplasm] | several | - | - | -
beta-glucuronidase reaction product export,1-hydroxy S-ibuprofen | 1-hydroxy S-ibuprofen [cytoplasm] -> 1-hydroxy S-ibuprofen [extracellular] | several | - | - | -
Glucuronate transport in via proton symport 1-OH-midazolam-glucuronide | 1-OH-midazolam-glucuronide [extracellular] + H+ [extracellular] -> 1-OH-midazolam-glucuronide [cytoplasm] + H+ [cytoplasm] | several | - | - | -
beta-glucuronidase reaction product export 1-OH-midazolam | 1-OH-midazolam [cytoplasm] -> 1-OH-midazolam [extracellular] | several | - | - | -
Glucuronate transport in via proton symport 2-hydroxy-atorvastatin-acyl-glucuronide | 2-hydroxy-atorvastatin-acyl-glucuronide [extracellular] + H+ [extracellular] -> 2-hydroxy-atorvastatin-acyl-glucuronide [cytoplasm] + H+ [cytoplasm] | several | - | - | -
beta-glucuronidase reaction product export 2-hydroxy-atorvastatin-acid / ortho-hydroxy-atorvastatin acid | 2-hydroxy-atorvastatin-acid / ortho-hydroxy-atorvastatin acid [cytoplasm] -> 2-hydroxy-atorvastatin-acid / ortho-hydroxy-atorvastatin acid [extracellular] | several | - | - | -
Glucuronate transport in via proton symport 2-hydroxy-atorvastatin-lactone-glucuronide | 2-hydroxy-atorvastatin-lactone-glucuronide [extracellular] + H+ [extracellular] -> 2-hydroxy-atorvastatin-lactone-glucuronide [cytoplasm] + H+ [cytoplasm] | several | - | - | -
beta-glucuronidase reaction product export 2-hydroxy-atorvastatin-lactone / ortho-hydroxy-atorvastatin lactone | 2-hydroxy-atorvastatin-lactone / ortho-hydroxy-atorvastatin lactone [cytoplasm] -> 2-hydroxy-atorvastatin-lactone / ortho-hydroxy-atorvastatin lactone [extracellular] | several | - | - | -
Glucuronate transport in via proton symport (in),2-hydroxy S-ibuprofen-glucuronide | 2-hydroxy S-ibuprofen-glucuronide [extracellular] + H+ [extracellular] -> 2-hydroxy S-ibuprofen-glucuronide [cytoplasm] + H+ [cytoplasm] | several | - | - | -
beta-glucuronidase reaction product export,2-hydroxy-S-ibuprofen | 2-hydroxy-S-ibuprofen [cytoplasm] -> 2-hydroxy-S-ibuprofen [extracellular] | several | - | - | -
Glucuronate transport in via proton symport 2-Hydroxy Carbamazepine Glucuronide | 2-Hydroxy Carbamazepine Glucuronide [extracellular] + H+ [extracellular] -> 2-Hydroxy Carbamazepine Glucuronide [cytoplasm] + H+ [cytoplasm] | several | - | - | -
beta-glucuronidase reaction product export 2-Hydroxycarbamazepine | 2-Hydroxycarbamazepine [cytoplasm] -> 2-Hydroxycarbamazepine [extracellular] | several | - | - | -
Glucuronate transport in via proton symport 2-Hydroxymetronidazole Glucuronide | 2-Hydroxymetronidazole Glucuronide [extracellular] + H+ [extracellular] -> 2-Hydroxymetronidazole Glucuronide [cytoplasm] + H+ [cytoplasm] | several | - | - | -
beta-glucuronidase reaction product export 2-Hydroxymetronidazole | 2-Hydroxymetronidazole [cytoplasm] -> 2-Hydroxymetronidazole [extracellular] | several | - | - | -
Glucuronate transport in via proton symport (in),3-hydroxy S-ibuprofen-glucuronide | 3-hydroxy S-ibuprofen-glucuronide [extracellular] + H+ [extracellular] -> 3-hydroxy S-ibuprofen-glucuronide [cytoplasm] + H+ [cytoplasm] | several | - | - | -
beta-glucuronidase reaction product export,3-hydroxy S-ibuprofen | 3-hydroxy S-ibuprofen [cytoplasm] -> 3-hydroxy S-ibuprofen [extracellular] | several | - | - | -
beta-glucuronidase reaction product export 3-methoxy-acetaminophen | 3-methoxy-acetaminophen [cytoplasm] -> 3-methoxy-acetaminophen [extracellular] | several | - | - | -
Glucuronate transport in via proton symport 3-Hydroxy Carbamazepine Glucuronide | 3-Hydroxy Carbamazepine Glucuronide [extracellular] + H+ [extracellular] -> 3-Hydroxy Carbamazepine Glucuronide [cytoplasm] + H+ [cytoplasm] | several | - | - | -
beta-glucuronidase reaction product export 3-Hydroxycarbamazepine | 3-Hydroxycarbamazepine [cytoplasm] -> 3-Hydroxycarbamazepine [extracellular] | several | - | - | -
Glucuronate transport in via proton symport 3-Hydroxydesloratadine Glucuronide | 3-Hydroxydesloratadine Glucuronide [extracellular] + H+ [extracellular] -> 3-Hydroxydesloratadine Glucuronide [cytoplasm] + H+ [cytoplasm] | several | - | - | -
beta-glucuronidase reaction product export 3-Hydroxydesloratadine | 3-Hydroxydesloratadine [cytoplasm] -> 3-Hydroxydesloratadine [extracellular] | several | - | - | -
Glucuronate transport in via proton symport 3-Hydroxy N-Desethylamiodarone Glucuronide (3-Hydroxy_MDEA_Glc) (M15) | 3-Hydroxy N-Desethylamiodarone Glucuronide (3-Hydroxy_MDEA_Glc) (M15) [extracellular] + H+ [extracellular] -> 3-Hydroxy N-Desethylamiodarone Glucuronide (3-Hydroxy_MDEA_Glc) (M15) [cytoplasm] + H+ [cytoplasm] | several | - | - | -
beta-glucuronidase reaction product export 3-Hydroxy N-Desethylamiodarone (3-Hydroxy_MDEA) (M8) | 3-Hydroxy N-Desethylamiodarone (3-Hydroxy_MDEA) (M8) [cytoplasm] -> 3-Hydroxy N-Desethylamiodarone (3-Hydroxy_MDEA) (M8) [extracellular] | several | - | - | -
Glucuronate transport in via proton symport 3-Hydroxymorphinan O-Glucuronide | 3-Hydroxymorphinan O-Glucuronide [extracellular] + H+ [extracellular] -> 3-Hydroxymorphinan O-Glucuronide [cytoplasm] + H+ [cytoplasm] | several | - | - | -
beta-glucuronidase reaction product export 3-Hydroxymorphinan | 3-Hydroxymorphinan [cytoplasm] -> 3-Hydroxymorphinan [extracellular] | several | - | - | -
4-aminobenzoic acid transport via proton symport | 4-Aminobenzoate [extracellular] + H+ [extracellular] -> 4-Aminobenzoate [cytoplasm] + H+ [cytoplasm] | several | - | - | -
Glucuronate transport in via proton symport 4-Dehydroxytempol 1-O-Glucuronide | 4-Dehydroxytempol 1-O-Glucuronide [extracellular] + H+ [extracellular] -> 4-Dehydroxytempol 1-O-Glucuronide [cytoplasm] + H+ [cytoplasm] | several | - | - | -
beta-glucuronidase reaction product export 4-Dehydroxytempol | 4-Dehydroxytempol [cytoplasm] -> 4-Dehydroxytempol [extracellular] | several | - | - | -
Glucuronate transport in via proton symport 4-OH-midazolam-glucuronide | 4-OH-midazolam-glucuronide [extracellular] + H+ [extracellular] -> 4-OH-midazolam-glucuronide [cytoplasm] + H+ [cytoplasm] | several | - | - | -
beta-glucuronidase reaction product export 4-OH-midazolam | 4-OH-midazolam [cytoplasm] -> 4-OH-midazolam [extracellular] | several | - | - | -
Glucuronate transport in via proton symport 4-Hydroxydiclofenac Glucuronide | 4-Hydroxydiclofenac Glucuronide [extracellular] + H+ [extracellular] -> 4-Hydroxydiclofenac Glucuronide [cytoplasm] + H+ [cytoplasm] | several | - | - | -
beta-glucuronidase reaction product export 4-Hydroxydiclofenac | 4-Hydroxydiclofenac [cytoplasm] -> 4-Hydroxydiclofenac [extracellular] | several | - | - | -
Glucuronate transport in via proton symport 4-Hydroxybenzyl Ketoprofen Glucuronide | 4-Hydroxybenzyl Ketoprofen Glucuronide [extracellular] + H+ [extracellular] -> 4-Hydroxybenzyl Ketoprofen Glucuronide [cytoplasm] + H+ [cytoplasm] | several | - | - | -
beta-glucuronidase reaction product export 4-Hydroxybenzyl Ketoprofen | 4-Hydroxybenzyl Ketoprofen [cytoplasm] -> 4-Hydroxybenzyl Ketoprofen [extracellular] | several | - | - | -
Glucuronate transport in via proton symport 4-Hydroxy Levamisole Glucuronide | 4-Hydroxy Levamisole Glucuronide [extracellular] + H+ [extracellular] -> 4-Hydroxy Levamisole Glucuronide [cytoplasm] + H+ [cytoplasm] | several | - | - | -
beta-glucuronidase reaction product export 4-Hydroxy Levamisole (M1) | 4-Hydroxy Levamisole (M1) [cytoplasm] -> 4-Hydroxy Levamisole (M1) [extracellular] | several | - | - | -
Glucuronate transport in via proton symport 4-Hydroxymethamphetamine Glucuronide | 4-Hydroxymethamphetamine Glucuronide [extracellular] + H+ [extracellular] -> 4-Hydroxymethamphetamine Glucuronide [cytoplasm] + H+ [cytoplasm] | several | - | - | -
beta-glucuronidase reaction product export 4-Hydroxymethamphetamine | 4-Hydroxymethamphetamine [cytoplasm] -> 4-Hydroxymethamphetamine [extracellular] | several | - | - | -
Glucuronate transport in via proton symport 4-Hydroxypropranolol Glucuronide | 4-Hydroxypropranolol Glucuronide [extracellular] + H+ [extracellular] -> 4-Hydroxypropranolol Glucuronide [cytoplasm] + H+ [cytoplasm] | several | - | - | -
beta-glucuronidase reaction product export 4-Hydroxypropanolol | 4-Hydroxypropanolol [cytoplasm] -> 4-Hydroxypropanolol [extracellular] | several | - | - | -
Glucuronate transport in via proton symport 4-Hydroxy Triazolam Glucuronide | 4-Hydroxy Triazolam Glucuronide [extracellular] + H+ [extracellular] -> 4-Hydroxy Triazolam Glucuronide [cytoplasm] + H+ [cytoplasm] | several | - | - | -
beta-glucuronidase reaction product export 4-Hydroxytriazolam | 4-Hydroxytriazolam [cytoplasm] -> 4-Hydroxytriazolam [extracellular] | several | - | - | -
Glucuronate transport in via proton symport 4-Hydroxyvoriconazole Glucuronide | 4-Hydroxyvoriconazole Glucuronide [extracellular] + H+ [extracellular] -> 4-Hydroxyvoriconazole Glucuronide [cytoplasm] + H+ [cytoplasm] | several | - | - | -
beta-glucuronidase reaction product export 4-Hydroxyvoriconazole | 4-Hydroxyvoriconazole [cytoplasm] -> 4-Hydroxyvoriconazole [extracellular] | several | - | - | -
Glucuronate transport in via proton symport 5-hydroxy-fluvastatin-glucuronide | 5-hydroxy-fluvastatin-glucuronide [extracellular] + H+ [extracellular] -> 5-hydroxy-fluvastatin-glucuronide [cytoplasm] + H+ [cytoplasm] | several | - | - | -
beta-glucuronidase reaction product export 5-hydroxy-fluvastatin | 5-hydroxy-fluvastatin [cytoplasm] -> 5-hydroxy-fluvastatin [extracellular] | several | - | - | -
Glucuronate transport in via proton symport 5-Hydroxy-Sulfapyridine-O-Glucuronide | 5-Hydroxy-Sulfapyridine-O-Glucuronide [extracellular] + H+ [extracellular] -> 5-Hydroxy-Sulfapyridine-O-Glucuronide [cytoplasm] + H+ [cytoplasm] | several | - | - | -
beta-glucuronidase reaction product export 5-Hydroxy-Sulfapyridine | 5-Hydroxy-Sulfapyridine [cytoplasm] -> 5-Hydroxy-Sulfapyridine [extracellular] | several | - | - | -
Glucuronate transport in via proton symport 6-beta-OH-gliclazide-glucuronide | 6-beta-OH-gliclazide-glucuronide [extracellular] + H+ [extracellular] -> 6-beta-OH-gliclazide-glucuronide [cytoplasm] + H+ [cytoplasm] | several | - | - | -
beta-glucuronidase reaction product export 6-beta-OH-gliclazide | 6-beta-OH-gliclazide [cytoplasm] -> 6-beta-OH-gliclazide [extracellular] | several | - | - | -
Glucuronate transport in via proton symport 6-hydroxy-fluvastatin-glucuronide | 6-hydroxy-fluvastatin-glucuronide [extracellular] + H+ [extracellular] -> 6-hydroxy-fluvastatin-glucuronide [cytoplasm] + H+ [cytoplasm] | several | - | - | -
beta-glucuronidase reaction product export 6-hydroxy-fluvastatin | 6-hydroxy-fluvastatin [cytoplasm] -> 6-hydroxy-fluvastatin [extracellular] | several | - | - | -
Glucuronate transport in via proton symport (in),7-beta-OH-gliclazide-glucuronide | 7-beta-OH-gliclazide-glucuronide [extracellular] + H+ [extracellular] -> 7-beta-OH-gliclazide-glucuronide [cytoplasm] + H+ [cytoplasm] | several | - | - | -
beta-glucuronidase reaction product export,7-beta-OH-gliclazide | 7-beta-OH-gliclazide [cytoplasm] -> 7-beta-OH-gliclazide [extracellular] | several | - | - | -
Glucuronate transport in via proton symport 7-hydroxy-Efavirenz Glucuronide | 7-hydroxy-Efavirenz Glucuronide [extracellular] + H+ [extracellular] -> 7-hydroxy-Efavirenz Glucuronide [cytoplasm] + H+ [cytoplasm] | several | - | - | -
beta-glucuronidase reaction product export 7-hydroxy-Efavirenz | 7-hydroxy-Efavirenz [cytoplasm] -> 7-hydroxy-Efavirenz [extracellular] | several | - | - | -
Glucuronate transport in via proton symport 8 14-Dihydroxyefavirenz Glucuronide | 8,14-Dihydroxyefavirenz Glucuronide [extracellular] + H+ [extracellular] -> 8,14-Dihydroxyefavirenz Glucuronide [cytoplasm] + H+ [cytoplasm] | several | - | - | -
beta-glucuronidase reaction product export 8 14-Dihydroxyefavirenz | 8,14-Dihydroxyefavirenz [cytoplasm] -> 8,14-Dihydroxyefavirenz [extracellular] | several | - | - | -
Glucuronate transport in via proton symport 8-hydroxy-Efavirenz Glucuronide | 8-hydroxy-Efavirenz Glucuronide [extracellular] + H+ [extracellular] -> 8-hydroxy-Efavirenz Glucuronide [cytoplasm] + H+ [cytoplasm] | several | - | - | -
beta-glucuronidase reaction product export 8-hydroxy-Efavirenz | 8-hydroxy-Efavirenz [cytoplasm] -> 8-hydroxy-Efavirenz [extracellular] | several | - | - | -
Transport of 4-Aminobutyrate  via Proton Symport, Reversible | 4-Aminobutanoate [extracellular] + H+ [extracellular] <-> 4-Aminobutanoate [cytoplasm] + H+ [cytoplasm] | several | - | - | -
Acetaldehyde Reversible Transport | Acetaldehyde [extracellular] <-> Acetaldehyde [cytoplasm] | several | - | - | -
N-Acetyl-D-glucosamine transport via PEP:Pyr PTS | N-acetyl-D-glucosamine [extracellular] + Phosphoenolpyruvate [cytoplasm] -> N-acetyl-D-glucosamine 6-phosphate(2-) [cytoplasm] + Pyruvate [cytoplasm] | several | 2.7.1.69 | 568703.33.peg.1827 | -
Glucuronate transport in via proton symport Acetaminophen glucuronide | Acetaminophen glucuronide [extracellular] + H+ [extracellular] -> Acetaminophen glucuronide [cytoplasm] + H+ [cytoplasm] | several | - | - | -
Glucuronate transport in via proton symport Acetaminophen Glucuronide | Acetaminophen Glucuronide [extracellular] + H+ [extracellular] -> Acetaminophen Glucuronide [cytoplasm] + H+ [cytoplasm] | several | - | - | -
beta-glucuronidase reaction product export Acetaminophen | acetaminophen/ paracetamol [cytoplasm] -> acetaminophen/ paracetamol [extracellular] | several | - | - | -
R acetoin diffusion | (R)-Acetoin [extracellular] <-> (R)-Acetoin [cytoplasm] | several | - | - | -
Glucuronate transport in via proton symport Acetyl 4-Aminobenzoylglycine Glucuronide | Acetyl 4-Aminobenzoylglycine Glucuronide [extracellular] + H+ [extracellular] -> Acetyl 4-Aminobenzoylglycine Glucuronide [cytoplasm] + H+ [cytoplasm] | several | - | - | -
beta-glucuronidase reaction product export Acetyl 4-Aminobenzoylglycine | Acetyl 4-Aminobenzoylglycine [cytoplasm] -> Acetyl 4-Aminobenzoylglycine [extracellular] | several | - | - | -
acetate transporter | Acetate [extracellular] <-> Acetate [cytoplasm] | several | - | - | -
adenine transport in via proton symport | Adenine [extracellular] + H+ [extracellular] -> Adenine [cytoplasm] + H+ [cytoplasm] | several | - | - | -
Adenosylcobalamin transport via ABC system | Adenosylcobalamin [extracellular] + ATP [cytoplasm] + H2O [cytoplasm] -> Adenosylcobalamin [cytoplasm] + ADP [cytoplasm] + H+ [cytoplasm] + phosphate [cytoplasm] | several | - | 568703.3.2306_58.peg | -
L-alanyl-L-aspartate transport via ABC system | L-alanyl-L-aspartate [extracellular] + ATP [cytoplasm] + H2O [cytoplasm] -> ADP [cytoplasm] + L-alanyl-L-aspartate [cytoplasm] + H+ [cytoplasm] + phosphate [cytoplasm] | several | - | 568703.33.peg.1951 or 568703.33.peg.1660 or 568703.33.peg.2074 or 568703.33.peg.2820 or 568703.33.peg.1955 or 568703.33.peg.1218 or 568703.33.peg.362 or 568703.33.peg.207 or 568703.33.peg.2077 or 568703.33.peg.1656 or 568703.33.peg.1950 or 568703.33.peg.2073 or 568703.33.peg.1659 or 568703.33.peg.2075 or 568703.33.peg.1657 or 568703.33.peg.1953 | -
L-alanyl-L-glutamine transport via ABC system | L-alanyl-L-glutamine [extracellular] + ATP [cytoplasm] + H2O [cytoplasm] -> ADP [cytoplasm] + L-alanyl-L-glutamine [cytoplasm] + H+ [cytoplasm] + phosphate [cytoplasm] | several | - | 568703.33.peg.1951 or 568703.33.peg.1660 or 568703.33.peg.2074 or 568703.33.peg.2820 or 568703.33.peg.1955 or 568703.33.peg.1218 or 568703.33.peg.362 or 568703.33.peg.207 or 568703.33.peg.2077 or 568703.33.peg.1656 or 568703.33.peg.1950 or 568703.33.peg.2073 or 568703.33.peg.1659 or 568703.33.peg.2075 or 568703.33.peg.1657 or 568703.33.peg.1953 | -
L-alanyl-L-glutamate transport via ABC system | L-alanyl-L-glutamate [extracellular] + ATP [cytoplasm] + H2O [cytoplasm] -> ADP [cytoplasm] + L-alanyl-L-glutamate [cytoplasm] + H+ [cytoplasm] + phosphate [cytoplasm] | several | - | 568703.33.peg.1951 or 568703.33.peg.1660 or 568703.33.peg.2074 or 568703.33.peg.2820 or 568703.33.peg.1955 or 568703.33.peg.1218 or 568703.33.peg.362 or 568703.33.peg.207 or 568703.33.peg.2077 or 568703.33.peg.1656 or 568703.33.peg.1950 or 568703.33.peg.2073 or 568703.33.peg.1659 or 568703.33.peg.2075 or 568703.33.peg.1657 or 568703.33.peg.1953 | -
L-alanylglycine transport via ABC system | L-alanylglycine [extracellular] + ATP [cytoplasm] + H2O [cytoplasm] -> ADP [cytoplasm] + L-alanylglycine [cytoplasm] + H+ [cytoplasm] + phosphate [cytoplasm] | several | - | 568703.33.peg.1951 or 568703.33.peg.1660 or 568703.33.peg.2074 or 568703.33.peg.2820 or 568703.33.peg.1955 or 568703.33.peg.1218 or 568703.33.peg.362 or 568703.33.peg.207 or 568703.33.peg.2077 or 568703.33.peg.1656 or 568703.33.peg.1950 or 568703.33.peg.2073 or 568703.33.peg.1659 or 568703.33.peg.2075 or 568703.33.peg.1657 or 568703.33.peg.1953 | -
L-alanyl-L-histidine transport via ABC system | L-alanyl-L-histidine [extracellular] + ATP [cytoplasm] + H2O [cytoplasm] -> ADP [cytoplasm] + L-alanyl-L-histidine [cytoplasm] + H+ [cytoplasm] + phosphate [cytoplasm] | several | - | 568703.33.peg.1951 or 568703.33.peg.1660 or 568703.33.peg.2074 or 568703.33.peg.2820 or 568703.33.peg.1955 or 568703.33.peg.1218 or 568703.33.peg.362 or 568703.33.peg.207 or 568703.33.peg.2077 or 568703.33.peg.1656 or 568703.33.peg.1950 or 568703.33.peg.2073 or 568703.33.peg.1659 or 568703.33.peg.2075 or 568703.33.peg.1657 or 568703.33.peg.1953 | -
L-alanyl-L-leucine transport via ABC system | L-alanyl-L-leucine [extracellular] + ATP [cytoplasm] + H2O [cytoplasm] -> ADP [cytoplasm] + L-alanyl-L-leucine [cytoplasm] + H+ [cytoplasm] + phosphate [cytoplasm] | several | - | 568703.33.peg.1951 or 568703.33.peg.1660 or 568703.33.peg.2074 or 568703.33.peg.2820 or 568703.33.peg.1955 or 568703.33.peg.1218 or 568703.33.peg.362 or 568703.33.peg.207 or 568703.33.peg.2077 or 568703.33.peg.1656 or 568703.33.peg.1950 or 568703.33.peg.2073 or 568703.33.peg.1659 or 568703.33.peg.2075 or 568703.33.peg.1657 or 568703.33.peg.1953 | -
Transport of Alanine via Pat4 | L-alanine [extracellular] <-> L-alanine [cytoplasm] | several | - | 568703.3.987.peg | -
L-alanyl-L-threonine transport via ABC system | L-alanyl-L-threonine [extracellular] + ATP [cytoplasm] + H2O [cytoplasm] -> ADP [cytoplasm] + L-alanyl-L-threonine [cytoplasm] + H+ [cytoplasm] + phosphate [cytoplasm] | several | - | 568703.33.peg.1951 or 568703.33.peg.1660 or 568703.33.peg.2074 or 568703.33.peg.2820 or 568703.33.peg.1955 or 568703.33.peg.1218 or 568703.33.peg.362 or 568703.33.peg.207 or 568703.33.peg.2077 or 568703.33.peg.1656 or 568703.33.peg.1950 or 568703.33.peg.2073 or 568703.33.peg.1659 or 568703.33.peg.2075 or 568703.33.peg.1657 or 568703.33.peg.1953 | -
L-alanine transport in via proton symport | L-alanine [extracellular] + H+ [extracellular] -> L-alanine [cytoplasm] + H+ [cytoplasm] | several | - | - | -
Allatoin transport in via proton symport | Allantoin [extracellular] + H+ [extracellular] <-> Allantoin [cytoplasm] + H+ [cytoplasm] | several | - | 568703.33.peg.2101 | -
Glucuronate transport in via proton symport 4-Hydroxyalprazolam Glucuronide | 4-Hydroxyalprazolam Glucuronide [extracellular] + H+ [extracellular] -> 4-Hydroxyalprazolam Glucuronide [cytoplasm] + H+ [cytoplasm] | several | - | - | -
beta-glucuronidase reaction product export 4-Hydroxyalprazolam | 4-Hydroxyalprazolam [cytoplasm] -> 4-Hydroxyalprazolam [extracellular] | several | - | - | -
Glucuronate transport in via proton symport Alpha-Hydroxyalprazolam Glucuronide | Alpha-Hydroxyalprazolam Glucuronide [extracellular] + H+ [extracellular] -> Alpha-Hydroxyalprazolam Glucuronide [cytoplasm] + H+ [cytoplasm] | several | - | - | -
beta-glucuronidase reaction product export Alpha-Hydroxyalprazolam | Alpha-Hydroxyalprazolam [cytoplasm] -> Alpha-Hydroxyalprazolam [extracellular] | several | - | - | -
Glucuronate transport in via proton symport Desmethylalfentanil Glucuronide (AM14 Glucuronide) | Desmethylalfentanil Glucuronide (AM14 Glucuronide) [extracellular] + H+ [extracellular] -> Desmethylalfentanil Glucuronide (AM14 Glucuronide) [cytoplasm] + H+ [cytoplasm] | several | - | - | -
beta-glucuronidase reaction product export Desmethylalfentanil (AM14) | Desmethylalfentanil (AM14) [cytoplasm] -> Desmethylalfentanil (AM14) [extracellular] | several | - | - | -
beta-glucuronidase reaction product export AM1c (cyclosporine) | AM1c (cyclosporine) [cytoplasm] -> AM1c (cyclosporine) [extracellular] | several | - | - | -
Glucuronate transport in via proton symport AM1c-glucuronide (cyclosporine) | AM1c-glucuronide (cyclosporine) [extracellular] + H+ [extracellular] -> AM1c-glucuronide (cyclosporine) [cytoplasm] + H+ [cytoplasm] | several | - | - | -
Glucuronate transport in via proton symport N-(4-Hydroxyphenyl)Propanamide Glucuronide (AM5 Glucuronide) | N-(4-Hydroxyphenyl)Propanamide Glucuronide (AM5 Glucuronide) [extracellular] + H+ [extracellular] -> N-(4-Hydroxyphenyl)Propanamide Glucuronide (AM5 Glucuronide) [cytoplasm] + H+ [cytoplasm] | several | - | - | -
beta-glucuronidase reaction product export N-(4-Hydroxyphenyl)Propanamide (AM5) | N-(4-Hydroxyphenyl)Propanamide (AM5) [cytoplasm] -> N-(4-Hydroxyphenyl)Propanamide (AM5) [extracellular] | several | - | - | -
Glucuronate transport in via proton symport Desmethylnoralfentanil Glucuronide (AM6 Glucuronide) | Desmethylnoralfentanil Glucuronide (AM6 Glucuronide) [extracellular] + H+ [extracellular] -> Desmethylnoralfentanil Glucuronide (AM6 Glucuronide) [cytoplasm] + H+ [cytoplasm] | several | - | - | -
beta-glucuronidase reaction product export Desmethylnoralfentanil (AM6) | Desmethylnoralfentanil (AM6) [cytoplasm] -> Desmethylnoralfentanil (AM6) [extracellular] | several | - | - | -
Glucuronate transport in via proton symport Carboxylamiodarone Glucuronide (M19) | Carboxylamiodarone Glucuronide (M19) [extracellular] + H+ [extracellular] -> Carboxylamiodarone Glucuronide (M19) [cytoplasm] + H+ [cytoplasm] | several | - | - | -
beta-glucuronidase reaction product export Carboxylamiodarone (M12) | Carboxylamiodarone (M12) [cytoplasm] -> Carboxylamiodarone (M12) [extracellular] | several | - | - | -
Glucuronate transport in via proton symport Amiodarone Glucuronide (M16) | Amiodarone Glucuronide (M16) [extracellular] + H+ [extracellular] -> Amiodarone Glucuronide (M16) [cytoplasm] + H+ [cytoplasm] | several | - | - | -
beta-glucuronidase reaction product export Amiodarone | Amiodarone [cytoplasm] -> Amiodarone [extracellular] | several | - | - | -
Glucuronate transport in via proton symport Amantadine M6 Glucuronide | Amantadine M6 Glucuronide [extracellular] + H+ [extracellular] -> Amantadine M6 Glucuronide [cytoplasm] + H+ [cytoplasm] | several | - | - | -
beta-glucuronidase reaction product export Oxidation Product Of M3 M6 | Oxidation Product Of M3 M6 [cytoplasm] -> Oxidation Product Of M3 M6 [extracellular] | several | - | - | -
Glucuronate transport in via proton symport 4-Aminobenzoylglycine Glucuronide | 4-Aminobenzoylglycine Glucuronide [extracellular] + H+ [extracellular] -> 4-Aminobenzoylglycine Glucuronide [cytoplasm] + H+ [cytoplasm] | several | - | - | -
beta-glucuronidase reaction product export 4-Aminobenzoylglycine | 4-Aminobenzoylglycine [cytoplasm] -> 4-Aminobenzoylglycine [extracellular] | several | - | - | -
arbutin transport via PEP:Pyr PTS | Arbutin [extracellular] + Phosphoenolpyruvate [cytoplasm] -> Arbutin 6-phosphate [cytoplasm] + Pyruvate [cytoplasm] | several | - | (568703.33.peg.1058 or 568703.33.peg.2206) and 568703.33.peg.1827 and (568703.33.peg.1058 or 568703.33.peg.2206) and (568703.33.peg.1058 or 568703.33.peg.2206) | -
L-arabinose transport via ABC system | L-arabinose [extracellular] + ATP [cytoplasm] + H2O [cytoplasm] -> ADP [cytoplasm] + L-arabinose [cytoplasm] + H+ [cytoplasm] + phosphate [cytoplasm] | several | 3.6.3.17 | 568703.33.peg.947 | -
L-arginine transport via ABC system | L-arginine [extracellular] + ATP [cytoplasm] + H2O [cytoplasm] -> ADP [cytoplasm] + L-arginine [cytoplasm] + H+ [cytoplasm] + phosphate [cytoplasm] | several | 3.6.3.21 | 568703.3.1350_30.peg or 568703.3.2834_30.peg | -
arsenobetaine transport in via ABC system | Arsenobetaine [extracellular] + ATP [cytoplasm] + H2O [cytoplasm] -> ADP [cytoplasm] + Arsenobetaine [cytoplasm] + H+ [cytoplasm] + phosphate [cytoplasm] | several | - | 568703.33.peg.2160 and 568703.33.peg.2162 and 568703.33.peg.2161 | -
L-asparagine reversible transport via proton symport | L-asparagine [extracellular] + H+ [extracellular] <-> L-asparagine [cytoplasm] + H+ [cytoplasm] | several | - | - | -
arsenite transport via diffusion | arsenite [extracellular] <-> arsenite [cytoplasm] | several | - | 568703.33.peg.2817 | -
Arsenate transport via permease | arsenate [extracellular] <-> arsenate [cytoplasm] | several | - | 568703.33.peg.2817 | -
L-aspartate reversible transport via proton symport | L-aspartate [extracellular] + H+ [extracellular] <-> L-aspartate [cytoplasm] + H+ [cytoplasm] | several | - | - | -
beta-glucuronidase reaction product export atorvastatin-acid | atorvastatin-acid [cytoplasm] -> atorvastatin-acid [extracellular] | several | - | - | -
Glucuronate transport in via proton symport atorvastatin-acyl-glucuronide / G2 | atorvastatin-acyl-glucuronide / G2 [extracellular] + H+ [extracellular] -> atorvastatin-acyl-glucuronide / G2 [cytoplasm] + H+ [cytoplasm] | several | - | - | -
Glucuronate transport in via proton symport atorvastatin-ether-glucuronide -G1 | atorvastatin-ether-glucuronide -G1 [extracellular] + H+ [extracellular] -> atorvastatin-ether-glucuronide -G1 [cytoplasm] + H+ [cytoplasm] | several | - | - | -
Glucuronate transport in via proton symport atorvastatin-lactone-ether-glucuronide / G3 | atorvastatin-lactone-ether-glucuronide / G3 [extracellular] + H+ [extracellular] -> atorvastatin-lactone-ether-glucuronide / G3 [cytoplasm] + H+ [cytoplasm] | several | - | - | -
beta-glucuronidase reaction product export atorvastatin-lactone | atorvastatin-lactone [cytoplasm] -> atorvastatin-lactone [extracellular] | several | - | - | -
Glucuronate transport in via proton symport Bis-(P-Hydroxy-Phenyl)-Pyridyl-2-Methane Glucuronide | Bis-(P-Hydroxy-Phenyl)-Pyridyl-2-Methane Glucuronide [extracellular] + H+ [extracellular] -> Bis-(P-Hydroxy-Phenyl)-Pyridyl-2-Methane Glucuronide [cytoplasm] + H+ [cytoplasm] | several | - | - | -
beta-glucuronidase reaction product export (Bis-(P-Hydroxyphenyl)-Pyridyl-2-Methane | (Bis-(P-Hydroxyphenyl)-Pyridyl-2-Methane [cytoplasm] -> (Bis-(P-Hydroxyphenyl)-Pyridyl-2-Methane [extracellular] | several | - | - | -
beta-glucuronidase reaction product export BILR 355 | BILR 355 [cytoplasm] -> BILR 355 [extracellular] | several | - | - | -
Glucuronate transport in via proton symport BILR M10 | BILR M10 [extracellular] + H+ [extracellular] -> BILR M10 [cytoplasm] + H+ [cytoplasm] | several | - | - | -
Glucuronate transport in via proton symport BILR M12 | BILR M12 [extracellular] + H+ [extracellular] -> BILR M12 [cytoplasm] + H+ [cytoplasm] | several | - | - | -
beta-glucuronidase reaction product export BILR M14 | BILR M14 [cytoplasm] -> BILR M14 [extracellular] | several | - | - | -
Glucuronate transport in via proton symport BILR M15 | BILR M15 [extracellular] + H+ [extracellular] -> BILR M15 [cytoplasm] + H+ [cytoplasm] | several | - | - | -
Glucuronate transport in via proton symport BILR M16 | BILR M16 [extracellular] + H+ [extracellular] -> BILR M16 [cytoplasm] + H+ [cytoplasm] | several | - | - | -
beta-glucuronidase reaction product export BILR M7 | BILR M7 [cytoplasm] -> BILR M7 [extracellular] | several | - | - | -
Glucuronate transport in via proton symport Bosentan Glucuronide | Bosentan Glucuronide [extracellular] + H+ [extracellular] -> Bosentan Glucuronide [cytoplasm] + H+ [cytoplasm] | several | - | - | -
beta-glucuronidase reaction product export Bosentan | Bosentan [cytoplasm] -> Bosentan [extracellular] | several | - | - | -
R R butanediol transport inout via diffusion reversible | R R 2 3 Butanediol [cytoplasm] <-> R R 2 3 Butanediol [extracellular] | several | - | - | -
Biotin transport via ABC system | ATP [cytoplasm] + Biotin [extracellular] + H2O [cytoplasm] -> ADP [cytoplasm] + Biotin [cytoplasm] + H+ [cytoplasm] + phosphate [cytoplasm] | several | - | 568703.3.2234_16.peg | -
butanesulfonate transport via ABC system | ATP [cytoplasm] + butanesulfonate [extracellular] + H2O [cytoplasm] -> ADP [cytoplasm] + butanesulfonate [cytoplasm] + H+ [cytoplasm] + phosphate [cytoplasm] | several | - | 568703.33.peg.2459 and 568703.33.peg.2458 | -
Benzamide transport via proton symport | Benzamide [extracellular] + H+ [extracellular] <-> Benzamide [cytoplasm] + H+ [cytoplasm] | several | - | - | -
Glucuronate transport in via proton symport Benzoic Acid Glucuronide | Benzoic Acid Glucuronide [extracellular] + H+ [extracellular] -> Benzoic Acid Glucuronide [cytoplasm] + H+ [cytoplasm] | several | - | - | -
beta-glucuronidase reaction product export Benzoate | benzoate [cytoplasm] -> benzoate [extracellular] | several | - | - | -
Glucuronate transport in via proton symport (in),S-carboxy ibuprofen glucuronide | S-carboxy ibuprofen glucuronide [extracellular] + H+ [extracellular] -> S-carboxy ibuprofen glucuronide [cytoplasm] + H+ [cytoplasm] | several | - | - | -
beta-glucuronidase reaction product export,S-carboxy ibuprofen | S-carboxy ibuprofen [cytoplasm] -> S-carboxy ibuprofen [extracellular] | several | - | - | -
Calcium transport via proton antiport, irreversible | calcium(2+) [extracellular] + H+ [cytoplasm] -> calcium(2+) [cytoplasm] + H+ [extracellular] | several | - | - | -
Glucuronate transport in via proton symport Carbamazepine Glucuronide | Carbamazepine Glucuronide [extracellular] + H+ [extracellular] -> Carbamazepine Glucuronide [cytoplasm] + H+ [cytoplasm] | several | - | - | -
beta-glucuronidase reaction product export Carbamazepine | Carbamazepine [cytoplasm] -> Carbamazepine [extracellular] | several | - | - | -
cadmium transport out via ABC system | ATP [cytoplasm] + Cadmium [cytoplasm] + H2O [cytoplasm] -> ADP [cytoplasm] + Cadmium [extracellular] + H+ [cytoplasm] + phosphate [cytoplasm] | several | 3.6.3.3, 3.6.3.46 | 568703.33.peg.2823 or 568703.33.peg.1810 or 568703.33.peg.85 or 568703.33.peg.140 | -
cadmium transport out via antiport, reversible | Cadmium [cytoplasm] + H+ [extracellular] + potassium [extracellular] <-> Cadmium [extracellular] + H+ [cytoplasm] + potassium [cytoplasm] | several | - | 568703.33.peg.2579 | -
potassium transport via uniport reversible (facilitated diffusion) | potassium [extracellular] <-> potassium [cytoplasm] | several | - | - | -
ammonium transport out via K+ antiport | potassium [cytoplasm] + Ammonium [extracellular] -> potassium [extracellular] + Ammonium [cytoplasm] | several | - | 568703.33.peg.32 | -
Zinc transport out via antiport | H+ [extracellular] + potassium [extracellular] + Zinc [cytoplasm] <-> H+ [cytoplasm] + potassium [cytoplasm] + Zinc [extracellular] | several | - | 568703.33.peg.2579 | -
zinc transport via ABC system | ATP [cytoplasm] + H2O [cytoplasm] + Zinc [extracellular] -> ADP [cytoplasm] + H+ [cytoplasm] + phosphate [cytoplasm] + Zinc [cytoplasm] | several | 3.6.3.5 | 568703.33.peg.292 and (568703.33.peg.2446 or 568703.33.peg.2443) and 568703.33.peg.293 | -
Glucuronate transport in via proton symport CD6168 Glucuronide | CD6168 Glucuronide [extracellular] + H+ [extracellular] -> CD6168 Glucuronide [cytoplasm] + H+ [cytoplasm] | several | - | - | -
beta-glucuronidase reaction product export CD6168 | CD6168 [cytoplasm] -> CD6168 [extracellular] | several | - | - | -
cellobiose transport via PEPPyr PTS | cellobiose [extracellular] + Phosphoenolpyruvate [cytoplasm] -> 6-Phospho-beta-D-glucosyl-(1,4)-D-glucose [cytoplasm] + Pyruvate [cytoplasm] | several | - | 568703.33.peg.164 or 568703.33.peg.2844 or 568703.33.peg.2264 or 568703.33.peg.2689 or ((568703.33.peg.167 or 568703.33.peg.2696 or 568703.33.peg.356 or 568703.33.peg.2842 or 568703.33.peg.2088) and (568703.33.peg.1038 or 568703.33.peg.2688 or 568703.33.peg.165 or 568703.33.peg.2084 or 568703.33.peg.2845 or 568703.33.peg.358)) | -
L-cysteinylglycine transport via ABC system | ATP [cytoplasm] + L-cysteinylglycine [extracellular] + H2O [cytoplasm] -> ADP [cytoplasm] + L-cysteinylglycine [cytoplasm] + H+ [cytoplasm] + phosphate [cytoplasm] | several | - | 568703.33.peg.1951 or 568703.33.peg.1660 or 568703.33.peg.2074 or 568703.33.peg.2820 or 568703.33.peg.1955 or 568703.33.peg.1218 or 568703.33.peg.362 or 568703.33.peg.207 or 568703.33.peg.2077 or 568703.33.peg.1656 or 568703.33.peg.1950 or 568703.33.peg.2073 or 568703.33.peg.1659 or 568703.33.peg.2075 or 568703.33.peg.1657 or 568703.33.peg.1953 | -
Glucuronate transport in via proton symport Chloramphenicol 3-Glucuronide | Chloramphenicol 3-Glucuronide [extracellular] + H+ [extracellular] -> Chloramphenicol 3-Glucuronide [cytoplasm] + H+ [cytoplasm] | several | - | - | -
choline transport via ABC system | ATP [cytoplasm] + Choline [extracellular] + H2O [cytoplasm] -> ADP [cytoplasm] + Choline [cytoplasm] + H+ [cytoplasm] + phosphate [cytoplasm] | several | - | 568703.33.peg.80 and 568703.33.peg.81 and 568703.33.peg.78 and 568703.33.peg.79 | -
Choline ABC transport | ATP [cytoplasm] + Choline sulfate [extracellular] + H2O [cytoplasm] -> ADP [cytoplasm] + Choline sulfate [cytoplasm] + H+ [cytoplasm] + phosphate [cytoplasm] | several | - | 568703.33.peg.80 and 568703.33.peg.81 and 568703.33.peg.78 and 568703.33.peg.79 | -
citrate transport in via proton symport | Citrate [extracellular] + H+ [extracellular] -> Citrate [cytoplasm] + H+ [cytoplasm] | several | - | - | -
Glucuronate transport in via proton symport Carboxycelecoxib Glucuronide | Carboxycelecoxib Glucuronide [extracellular] + H+ [extracellular] -> Carboxycelecoxib Glucuronide [cytoplasm] + H+ [cytoplasm] | several | - | - | -
beta-glucuronidase reaction product export Carboxycelecoxib | Carboxycelecoxib [cytoplasm] -> Carboxycelecoxib [extracellular] | several | - | - | -
Glucuronate transport in via proton symport Celecoxib Glucuronide | Celecoxib Glucuronide [extracellular] + H+ [extracellular] -> Celecoxib Glucuronide [cytoplasm] + H+ [cytoplasm] | several | - | - | -
beta-glucuronidase reaction product export Celecoxib | Celecoxib [cytoplasm] -> Celecoxib [extracellular] | several | - | - | -
beta-glucuronidase reaction product export Clopidogrel Carboxylic Acid | Clopidogrel Carboxylic Acid [cytoplasm] -> Clopidogrel Carboxylic Acid [extracellular] | several | - | - | -
Glucuronate transport in via proton symport Clopidogrel Acyl-Beta-D-Glucuronide | Clopidogrel Acyl-Beta-D-Glucuronide [extracellular] + H+ [extracellular] -> Clopidogrel Acyl-Beta-D-Glucuronide [cytoplasm] + H+ [cytoplasm] | several | - | - | -
CO2 Transporter via Diffusion | CO2 [extracellular] <-> CO2 [cytoplasm] | several | - | - | -
cobalt transport in/out via permease (no H+) | Co2+ [cytoplasm] <-> Co2+ [extracellular] | several | - | 568703.33.peg.864 or 568703.33.peg.730 | -
L-carnitine transport via ABC system | ATP [cytoplasm] + L-Carnitine [extracellular] + H2O [cytoplasm] -> ADP [cytoplasm] + L-Carnitine [cytoplasm] + H+ [cytoplasm] + phosphate [cytoplasm] | several | - | 568703.33.peg.80 and 568703.33.peg.81 and 568703.33.peg.78 and 568703.33.peg.79 | -
beta-glucuronidase reaction product export cerivastatin-M1 | cerivastatin-M1 [cytoplasm] -> cerivastatin-M1 [extracellular] | several | - | - | -
beta-glucuronidase reaction product export cerivastatin-M23 | cerivastatin-M23 [cytoplasm] -> cerivastatin-M23 [extracellular] | several | - | - | -
cytosine transport in via proton symport | cytosine [extracellular] + H+ [extracellular] -> cytosine [cytoplasm] + H+ [cytoplasm] | several | - | 568703.33.peg.2101 | -
Crotono-betaine ABC transport | ATP [cytoplasm] + crotonobetaine [extracellular] + H2O [cytoplasm] -> ADP [cytoplasm] + crotonobetaine [cytoplasm] + H+ [cytoplasm] + phosphate [cytoplasm] | several | - | 568703.33.peg.2160 and 568703.33.peg.2162 and 568703.33.peg.2161 | -
Glucuronate transport in via proton symport cerivastatin-M1-glucuronide | cerivastatin-M1-glucuronide [extracellular] + H+ [extracellular] -> cerivastatin-M1-glucuronide [cytoplasm] + H+ [cytoplasm] | several | - | - | -
Glucuronate transport in via proton symport cerivastatin-M23-glucuronide | cerivastatin-M23-glucuronide [extracellular] + H+ [extracellular] -> cerivastatin-M23-glucuronide [cytoplasm] + H+ [cytoplasm] | several | - | - | -
L-cysteine reversible transport via proton symport | L-cysteine [extracellular] + H+ [extracellular] <-> L-cysteine [cytoplasm] + H+ [cytoplasm] | several | - | - | -

Subsystem: Transport, extracellular